One subsystem of FNED7-bin-9_model_KBase_model (celawson87/reverseEcology), a genome-scale metabolic model of an organism or community that the file does not name: 10 reactions and 11 genes.
The model file names no subsystems; reactions are grouped by the subsystem or pathway that their identifiers have in BiGG, VMH, KEGG or MetaCyc, so a group may be only a fragment of its pathway.

1. NADPH:NAD+ oxidoreductase (B-specific), EC 1.6.1.1, 1.6.1.2, 1.6.1.3
   NAD + NADPH ⇌ NADH + NADP  (cytosol_0)
   Genes: ((FNED7-bin-9.genome.CDS.2510 or FNED7-bin-9.genome.CDS.2509)) or ((FNED7-bin-9.genome.CDS.2511))

2. ATP:N-ribosylnicotinamide 5'-phosphotransferase, EC 2.7.1.22
   ATP + N-Ribosylnicotinamide ⇌ ADP + H+ + Nicotinamide ribonucleotide  (cytosol_0)
   Genes: FNED7-bin-9.genome.CDS.1972

3. ATP:nicotinamide-nucleotide adenylyltransferase, EC 2.7.7.1, 2.7.7.18
   ATP + Nicotinamide ribonucleotide ⇌ NAD + PPi  (cytosol_0)
   Genes: FNED7-bin-9.genome.CDS.1376

4. ATP:NAD+ 2'-phosphotransferase, EC 2.7.1.23
   ATP + NAD ⇌ NADP + ADP + H+  (cytosol_0)
   Genes: FNED7-bin-9.genome.CDS.1580

5. L aspartate oxygen oxidoreductase, EC 1.4.3.16
   O2 + L-Aspartate → H2O2 + H+ + Iminoaspartate  (cytosol_0)
   Genes: FNED7-bin-9.genome.CDS.1695

6. glycerone phosphate iminosuccinate alkyltransferase cyclizing, EC 2.5.1.72
   Glycerone-phosphate + Iminoaspartate → 2 H2O + Phosphate + Quinolinate  (cytosol_0)
   Genes: FNED7-bin-9.genome.CDS.2244 or FNED7-bin-9.genome.CDS.2071

7. Nicotinate nucleotide pyrophosphate phosphoribosyltransferase carboxylating, EC 2.4.2.19
   H+ + PRPP + Quinolinate → CO2 + PPi + Nicotinate ribonucleotide  (cytosol_0)
   Genes: FNED7-bin-9.genome.CDS.1696

8. ATP:nicotinamide-nucleotide adenylyltransferase, EC 2.7.7.1, 2.7.7.18
   ATP + Nicotinate ribonucleotide ⇌ PPi + Deamido-NAD  (cytosol_0)
   Genes: ((FNED7-bin-9.genome.CDS.1376)) or ((FNED7-bin-9.genome.CDS.1376))

9. Deamido-NAD+:L-glutamine amido-ligase (AMP-forming), EC 6.3.5.1
   H2O + ATP + L-Glutamine + Deamido-NAD → NAD + PPi + AMP + L-Glutamate + 2 H+  (cytosol_0)
   Genes: FNED7-bin-9.genome.CDS.2081

10. deamido NAD ammonia ligase AMP forming, EC 6.3.1.5, 6.3.5.1
   ATP + NH3 + Deamido-NAD → NAD + PPi + AMP + 2 H+  (cytosol_0)
   Genes: FNED7-bin-9.genome.CDS.2081

Genes: FNED7-bin-9.genome.CDS.2244, FNED7-bin-9.genome.CDS.2071, FNED7-bin-9.genome.CDS.2081, FNED7-bin-9.genome.CDS.1696, FNED7-bin-9.genome.CDS.1376, FNED7-bin-9.genome.CDS.2510, FNED7-bin-9.genome.CDS.2509, FNED7-bin-9.genome.CDS.2511, FNED7-bin-9.genome.CDS.1972, FNED7-bin-9.genome.CDS.1580, FNED7-bin-9.genome.CDS.1695

Subsystem: Nicotinate and nicotinamide metabolism